poly(ribitol phosphate) wall teichoic acid biosynthesis I (B. subtilis) in an organism or community that the file does not name
Subsystem of filtered-Reactions.tbl (DriesClose/Validation-PaRMMoSaHN), a genome-scale metabolic model of an organism or community that the file does not name. It holds 3 reactions and 1 gene.

1. UDP-N-acetyl-D-glucosamine 2-epimerase, EC 5.1.3.14
   H2O + UDP-N-acetylglucosamine → UDP + N-Acetyl-D-mannosamine  (cytosol)
   Genes: HFBJIN_02330
   KEGG R00414; MetaNetX MNXR105025

2. UDP-N-acetyl-D-glucosamine 2-epimerase, EC 5.1.3.14
   UDP-N-acetylglucosamine ⇌ UDP-N-acetyl-D-mannosamine  (cytosol)
   Genes: HFBJIN_02330
   MetaNetX MNXR105024

3. N-acetyl-D-mannosamine N-acetylmannosaminohydrolase, EC 5.1.3.14
   H2O + UDP-N-acetyl-D-mannosamine → UDP + N-Acetyl-D-mannosamine  (cytosol)
   Genes: HFBJIN_02330
   MetaNetX MNXR107680